A KEGG organism pathway
Organism: Pseudomonas marginalis (Prokaryotes > Bacteria > other Gammaproteobacteria > Pseudomonas)
Genes are placed on KEGG's reference pathway by orthology. The organism may not use every step.
Only part of this genome's gene assignments is listed here.

## Reaction sequence 1
1) IMP => Xanthosine 5'-phosphate. IMP + NAD+ + H2O <=> Xanthosine 5'-phosphate + NADH + H+ (R01130, EC 1.1.1.205). Catalysed by IMP dehydrogenase: guaB (U0037_25250).
2) Xanthosine 5'-phosphate => GMP. ATP + Xanthosine 5'-phosphate + Ammonia <=> AMP + Diphosphate + GMP (R01230, EC 6.3.5.2). Catalysed by GMP synthase (glutamine-hydrolysing): guaA (U0037_25245). Alternatively: ATP + Xanthosine 5'-phosphate + L-Glutamine + H2O <=> AMP + Diphosphate + GMP + L-Glutamate (R01231, EC 6.3.5.2). Catalysed by GMP synthase (glutamine-hydrolysing): guaA.
3) GMP <=> GDP. ATP + GMP <=> ADP + GDP (R00332, EC 2.7.4.8). Catalysed by guanylate kinase: gmk (U0037_30105).
4) GDP <=> GTP. ATP + GDP <=> ADP + GTP (R00330, EC 2.7.4.6). Catalysed by nucleoside-diphosphate kinase: ndk (U0037_25335).

## Reaction sequence 2
1) UMP <=> UDP. ATP + UMP <=> ADP + UDP (R00158, EC 2.7.4.22). Catalysed by uridylate kinase: pyrH (U0037_06355).
2) UDP <=> UTP. ATP + UDP <=> ADP + UTP (R00156, EC 2.7.4.6). Catalysed by nucleoside-diphosphate kinase: ndk.
3) UTP => CTP. ATP + UTP + Ammonia <=> ADP + Orthophosphate + CTP (R00571, EC 6.3.4.2). Catalysed by CTP synthase: U0037_06435. Alternatively: ATP + UTP + L-Glutamine + H2O <=> ADP + Orthophosphate + CTP + L-Glutamate (R00573, EC 6.3.4.2). Catalysed by CTP synthase: U0037_06435.
4) CTP <=> CDP. ATP + CDP <=> ADP + CTP (R00570, EC 2.7.4.6). Catalysed by nucleoside-diphosphate kinase: ndk.

## Reaction sequence 3 (genes listed for only part of it)
1) UDP <=> dUDP. Reaction R02018.
2) dUDP <=> dUTP. ATP + dUDP <=> ADP + dUTP (R02331, EC 2.7.4.6). Catalysed by nucleoside-diphosphate kinase: ndk.
3) dUTP => dUMP. dUTP + H2O <=> dUMP + Diphosphate (R02100, EC 3.6.1.23). Catalysed by dUTP diphosphatase: dut (U0037_30060).
4) dUMP => dTMP. Reaction R02101 or R06613.
5) dTMP => dTDP. ATP + dTMP <=> ADP + dTDP (R02094, EC 2.7.4.9). Catalysed by dTMP kinase: tmk (U0037_23535).
6) dTDP <=> dTTP. ATP + dTDP <=> ADP + dTTP (R02093, EC 2.7.4.6). Catalysed by nucleoside-diphosphate kinase: ndk.

## Reaction sequence 4 (genes listed for only part of it)
1) IMP => N6-(1,2-Dicarboxyethyl)-AMP. Reaction R01135.
2) N6-(1,2-Dicarboxyethyl)-AMP => AMP. N6-(1,2-Dicarboxyethyl)-AMP <=> Fumarate + AMP (R01083, EC 4.3.2.2). Catalysed by adenylosuccinate lyase: purB (U0037_19045).
3) AMP <=> ADP. ATP + AMP <=> 2 ADP (R00127, EC 2.7.4.3). Catalysed by adenylate kinase: adk (U0037_06205).
4) ADP <=> ATP. ATP + NDP <=> ADP + Nucleoside triphosphate (R00331, EC 2.7.4.6). Catalysed by nucleoside-diphosphate kinase: ndk.

## Reaction sequence 5 (genes listed for only part of it)
1) ADP => dADP. Reaction R02017.
2) dADP <=> dATP. ATP + dADP <=> ADP + dATP (R01137, EC 2.7.4.6). Catalysed by nucleoside-diphosphate kinase: ndk.
3) New starting compound: GDP => dGDP. Reaction R02019.
4) dGDP <=> dGTP. ATP + dGDP <=> ADP + dGTP (R01857, EC 2.7.4.6). Catalysed by nucleoside-diphosphate kinase: ndk.
5) New starting compound: CDP => dCDP. Reaction R02024.
6) dCDP <=> dCTP. ATP + dCDP <=> ADP + dCTP (R02326, EC 2.7.4.6). Catalysed by nucleoside-diphosphate kinase: ndk.
7) New starting compound: UDP <=> dUDP. Reaction R02018.
8) dUDP <=> dUTP. Reaction R02331 (ndk), as in step 2 of reaction sequence 3.

## Reaction sequence 6 (genes listed for only part of it)
1) GMP => Guanosine. GMP + H2O <=> Guanosine + Orthophosphate (R01227, EC 3.1.3.5, 3.1.3.-). Catalysed by 5'/3'-nucleotidase: surE (U0037_06485); GMP/IMP 5'-nucleotidase: yrfG (U0037_01415).
2) Guanosine <=> Guanine. Reaction R02147.
3) Guanine => Xanthine. Guanine + H2O <=> Xanthine + Ammonia (R01676, EC 3.5.4.3). Catalysed by guanine deaminase: guaD (U0037_23015).
4) Xanthine => Urate. Reaction R02103 or R02107.

## Further reactions
IMP => Inosine. IMP + H2O <=> Inosine + Orthophosphate (R01126, EC 3.1.3.5, 3.1.3.-). Catalysed by 5'/3'-nucleotidase: surE; GMP/IMP 5'-nucleotidase: yrfG.
AMP => Adenosine. AMP + H2O <=> Adenosine + Orthophosphate (R00183, EC 3.1.3.5). Catalysed by 5'/3'-nucleotidase: surE.
AMP => Adenine. AMP + H2O <=> Adenine + D-Ribose 5-phosphate (R00182, EC 3.2.2.4). Catalysed by AMP nucleosidase: amn (U0037_27085); pyrimidine/purine-5'-nucleotide nucleosidase: ppnN (U0037_08085).
Adenine => Hypoxanthine. Adenine + H2O <=> Hypoxanthine + Ammonia (R01244, EC 3.5.4.2). Catalysed by adenine deaminase: U0037_03315.
dGTP => Deoxyguanosine. dGTP + H2O <=> Deoxyguanosine + Triphosphate (R01856, EC 3.1.5.1). Catalysed by dGTPase: U0037_08705.
dGMP => Deoxyguanosine. dGMP + H2O <=> Deoxyguanosine + Orthophosphate (R01968, EC 3.1.3.5). Catalysed by 5'/3'-nucleotidase: surE.
dGMP <=> dGDP. ATP + dGMP <=> ADP + dGDP (R02090, EC 2.7.4.8). Catalysed by guanylate kinase: gmk.
CMP => Cytosine. CMP + H2O <=> Cytosine + D-Ribose 5-phosphate (R00510, EC 3.2.2.10). Catalysed by pyrimidine/purine-5'-nucleotide nucleosidase: ppnN.
Cytosine => Uracil. Cytosine + H2O <=> Uracil + Ammonia (R00974, EC 3.5.4.1). Catalysed by cytosine/creatinine deaminase: codA (U0037_10590).
Uracil => UMP. UMP + Diphosphate <=> Uracil + 5-Phospho-alpha-D-ribose 1-diphosphate (R00966, EC 2.4.2.9). Catalysed by uracil phosphoribosyltransferase: upp (U0037_04540); pyrimidine operon attenuation protein / uracil phosphoribosyltransferase: pyrR (U0037_28930).
UMP => Uridine. UMP + H2O <=> Uridine + Orthophosphate (R00963, EC 3.1.3.5). Catalysed by 5'/3'-nucleotidase: surE.
UMP => Uracil. UMP + H2O <=> Uracil + D-Ribose 5-phosphate (R12955, EC 3.2.2.10). Catalysed by pyrimidine/purine-5'-nucleotide nucleosidase: ppnN.
CMP => Cytidine. CMP + H2O <=> Cytidine + Orthophosphate (R00511, EC 3.1.3.5). Catalysed by 5'/3'-nucleotidase: surE.
CMP <=> CDP. ATP + CMP <=> ADP + CDP (R00512, EC 2.7.4.25). Catalysed by CMP/dCMP kinase: cmk (U0037_08225).
dUMP => dUDP. ATP + dUMP <=> ADP + dUDP (R02098, EC 2.7.4.9). Catalysed by dTMP kinase: tmk.
dUMP => Deoxyuridine. dUMP + H2O <=> Deoxyuridine + Orthophosphate (R02102, EC 3.1.3.5). Catalysed by 5'/3'-nucleotidase: surE.
dCMP => Deoxycytidine. dCMP + H2O <=> Deoxycytidine + Orthophosphate (R01664, EC 3.1.3.5). Catalysed by 5'/3'-nucleotidase: surE.
dCMP <=> dCDP. ATP + dCMP <=> ADP + dCDP (R01665, EC 2.7.4.25). Catalysed by CMP/dCMP kinase: cmk.
dCTP => dUTP. dCTP + H2O <=> dUTP + Ammonia (R02325, EC 3.5.4.13). Catalysed by dCTP deaminase: dcd (U0037_06510).
dTMP => Thymidine. dTMP + H2O <=> Thymidine + Orthophosphate (R01569, EC 3.1.3.5). Catalysed by 5'/3'-nucleotidase: surE.
dTMP => Thymine. dTMP + H2O <=> Thymine + 2-Deoxy-D-ribose 1-phosphate (R12956, EC 3.2.2.10). Catalysed by pyrimidine/purine-5'-nucleotide nucleosidase: ppnN.
dTTP => dTMP. dTTP + H2O <=> dTMP + Diphosphate (R11323, EC 3.6.1.9, 3.6.1.-). Catalysed by nucleoside triphosphate diphosphatase: mazG (U0037_22585); nucleoside triphosphate pyrophosphatase: U0037_04375.
Xanthosine 5'-phosphate => Xanthosine. Xanthosine 5'-phosphate + H2O <=> Xanthosine + Orthophosphate (R02719, EC 3.1.3.5). Catalysed by 5'/3'-nucleotidase: surE.
ATP => AMP. ATP + H2O <=> AMP + Diphosphate (R00087, EC 3.6.1.9). Catalysed by nucleoside triphosphate diphosphatase: mazG.
GTP => GMP. GTP + H2O <=> GMP + Diphosphate (R00426, EC 3.6.1.9). Catalysed by nucleoside triphosphate diphosphatase: mazG.
UTP => UMP. UTP + H2O <=> UMP + Diphosphate (R00662, EC 3.6.1.9, 3.6.1.-). Catalysed by nucleoside triphosphate diphosphatase: mazG; nucleoside triphosphate pyrophosphatase: U0037_04375; UTP pyrophosphatase: U0037_28640.
CTP => CMP. CTP + H2O <=> CMP + Diphosphate (R00515, EC 3.6.1.9, 3.6.1.-). Catalysed by nucleoside triphosphate diphosphatase: mazG; nucleoside triphosphate pyrophosphatase: U0037_04375.
XTP => Xanthosine 5'-phosphate. XTP + H2O <=> Xanthosine 5'-phosphate + Diphosphate (R02720, EC 3.6.1.66). Catalysed by XTP/dITP diphosphohydrolase: rdgB (U0037_28990).
dIDP <=> dITP. ATP + dIDP <=> ADP + dITP (R03530, EC 2.7.4.6). Catalysed by nucleoside-diphosphate kinase: ndk.
dITP => 2'-Deoxyinosine 5'-phosphate. dITP + H2O <=> 2'-Deoxyinosine 5'-phosphate + Diphosphate (R03531, EC 3.6.1.66). Catalysed by XTP/dITP diphosphohydrolase: rdgB.
2'-Deoxyinosine 5'-phosphate => Deoxyinosine. 2'-Deoxyinosine 5'-phosphate + H2O <=> Deoxyinosine + Orthophosphate (R12958, EC 3.1.3.5). Catalysed by 5'/3'-nucleotidase: surE.
IDP <=> ITP. ATP + IDP <=> ADP + ITP (R00722, EC 2.7.4.6). Catalysed by nucleoside-diphosphate kinase: ndk.
dAMP <=> dADP. ATP + dAMP <=> ADP + dADP (R01547, EC 2.7.4.3). Catalysed by adenylate kinase: adk.
dAMP => Deoxyadenosine. dAMP + H2O <=> Deoxyadenosine + Orthophosphate (R02088, EC 3.1.3.5). Catalysed by 5'/3'-nucleotidase: surE.

Name of this pathway: Nucleotide metabolism - Pseudomonas marginalis
KEGG pathway pmab01232
Class: Pathway map

## Modules complete in this genome
Adenine ribonucleotide biosynthesis, IMP => ADP,ATP (M00049)
Guanine ribonucleotide biosynthesis, IMP => GDP,GTP (M00050)
Pyrimidine ribonucleotide biosynthesis, UMP => UDP/UTP,CDP/CTP (M00052)
Pyrimidine deoxyribonucleotide biosynthesis, UDP => dTTP (M00938)
